Terpenoid backbone biosynthesis in Roseburia sp. CAG:380
Subsystem of 1262946.0 (lanl/friendlyNets), a genome-scale metabolic model of Roseburia sp. CAG:380. It holds 14 reactions and 7 genes.
The model file names no subsystems; reactions are grouped by the subsystem or pathway that their identifiers have in BiGG, VMH, KEGG or MetaCyc, so a group may be only a fragment of its pathway.

reaction | equation | compartment | EC | gene rule | PMID
rxn03958_c0: 1-Deoxy-D-xylulose-5-phosphate isomeroreductase | 2-C-methyl-D-erythritol4-phosphate + NADP ⇌ 1-deoxy-D-xylulose5-phosphate + NADPH + H+ | cytosol | 1.1.1.267 | CDC93175.1 | -
rxn03907_c0: CTP: 2-C-Methyl-D-erythritol 4-phosphate cytidylyltransferase | CTP + 2-C-methyl-D-erythritol4-phosphate → PPi + 4--cytidine5-diphospho-2-C-methyl-D-erythritol | cytosol | 2.7.7.60 | - | -
rxn03908_c0: ATP:4-(Cytidine 5'-diphospho)-2-C-methyl-D-erythritol 2-phosphotransferase | 4--cytidine5-diphospho-2-C-methyl-D-erythritol + ATP → ADP + H+ + 2-phospho-4--cytidine5-diphospho-2-C-methyl-D-erythritol | cytosol | 2.7.1.148 | CDC93012.1 | -
rxn03910_c0: 2-Phospho-4-(cytidine 5'-diphospho)-2-C-methyl-D-erythritol CMP-lyase (cyclizing) | 2-phospho-4--cytidine5-diphospho-2-C-methyl-D-erythritol ⇌ 2-C-methyl-D-erythritol2-4-cyclodiphosphate + CMP | cytosol | 4.6.1.12 | CDC94681.1 | -
rxn14070_c0: (E)-4-hydroxy-3-methylbut-2-en-1-yl-diphosphate:oxidized ferredoxinoxidoreductase (hydrating) | 2 H+ + 2-C-methyl-D-erythritol2-4-cyclodiphosphate + 2 Reducedferredoxin → H2O + 1-Hydroxy-2-methyl-2-butenyl 4-diphosphate + 2 Oxidizedferredoxin | cytosol | 1.17.7.1 | - | -
rxn08352_c0: 1-hydroxy-2-methyl-2-(E)-butenyl 4-diphosphate reductase (dmpp) | 1-Hydroxy-2-methyl-2-butenyl 4-diphosphate + NADH + H+ → H2O + NAD + DMAPP | cytosol | 1.17.1.2 | CDC93802.1 | -
rxn00830_c0: Isopentenyl-diphosphate delta3-delta2-isomerase | Isopentenyldiphosphate ⇌ DMAPP | cytosol | 5.3.3.2 | CDC93094.1 | -
rxn01213_c0: Dimethylallyl-diphosphate:isopentenyl-diphosphate | Isopentenyldiphosphate + DMAPP → PPi + H+ + Geranyldiphosphate | cytosol | 2.5.1.1 | - | -
rxn01466_c0: Geranyl-diphosphate:isopentenyl-diphosphate geranyltrans-transferase | Geranyldiphosphate + Isopentenyldiphosphate → PPi + H+ + Farnesyldiphosphate | cytosol | 2.5.1.10 | CDC95488.1 | -
rxn16108_c0: (2E,6E)-farnesyl-diphosphate:isopentenyl-diphosphate farnesyltranstransferase (adding 4 isopentenyl units) | 4 Isopentenyldiphosphate + Farnesyldiphosphate → 4 PPi + 4 H+ + all-trans-Heptaprenyl diphosphate | cytosol | 2.5.1.30 | CDC93292.1 | -
rxn04113_c0: isopentenyl-diphosphate:NAD(P)+ oxidoreductase | NADPH + H+ + 1-Hydroxy-2-methyl-2-butenyl 4-diphosphate → H2O + NADP + Isopentenyldiphosphate | cytosol | 1.17.1.2 | CDC93802.1 | -
rxn04308_c0: (2E,6E)-farnesyl-diphosphate:isopentenyl-diphosphate cistransferase (adding 8 isopentenyl units) | 7 Isopentenyldiphosphate + trans,trans,cis-Geranylgeranyl diphosphate → 7 PPi + 7 H+ + Bactoprenyl diphosphate | cytosol | 2.5.1.31 | - | -
rxn06710_c0: S-Adenosyl-L-methionine:protein-C-terminal-S-farnesyl-L-cysteine O-methyltransferase | Protein C-terminal S-farnesyl-L-cysteine methyl ester + S-Adenosyl-homocysteine → Protein C-terminal S-farnesyl-L-cysteine + S-Adenosyl-L-methionine | cytosol | 2.1.1.100 | - | -
rxn16687_c0: prenylcycteine methylesterase | H+ + Methanol + Protein C-terminal S-farnesyl-L-cysteine → H2O + Protein C-terminal S-farnesyl-L-cysteine methyl ester | cytosol | 3.1.1.- | - | -

Genes: CDC93175.1, CDC93094.1, CDC94681.1, CDC93012.1, CDC93802.1, CDC95488.1, CDC93292.1